Transport in Pseudomonas putida KT2440
Subsystem of Pseudomonas_putida_KT2440_SEED_model (auz107/DS_Lab), a genome-scale metabolic model of Pseudomonas putida KT2440. It holds 125 reactions.
The model file names no subsystems; reactions are grouped by the subsystem or pathway that their identifiers have in BiGG, VMH, KEGG or MetaCyc, so a group may be only a fragment of its pathway.

1. Sodium alaninie symporter (RR09910_c0)
   Na+ [extracellular space] + L-Alanine [extracellular space] <=> L-Alanine [cytosol_0] + Na+ [cytosol_0]
   Genes: unknown gene

2. L alanine transport in via proton symport (RR08634_c0)
   L-Alanine [extracellular space] + H+ [extracellular space] <=> L-Alanine [cytosol_0] + H+ [cytosol_0]
   Genes: unknown gene

3. urea reversible transport via proton symport 2 H (RR10077_c0)
   Urea [extracellular space] + 2 H+ [extracellular space] <=> 2 H+ [cytosol_0] + Urea [cytosol_0]
   Genes: unknown gene

4. Xanthine ion coupled transport (RR08646_c0)
   XAN [extracellular space] + H+ [extracellular space] <=> XAN [cytosol_0] + H+ [cytosol_0]
   Genes: unknown gene

5. TYRt6 (RR08847_c0)
   H+ [extracellular space] + L-Tyrosine [extracellular space] <=> H+ [cytosol_0] + L-Tyrosine [cytosol_0]
   Genes: unknown gene

6. Pyruvate transport via proton symport (RR08668_c0)
   H+ [extracellular space] + Pyruvate [extracellular space] <=> Pyruvate [cytosol_0] + H+ [cytosol_0]
   Genes: unknown gene

7. acetate transport inout via proton symport (RR08664_c0)
   Acetate [extracellular space] + H+ [extracellular space] <=> H+ [cytosol_0] + Acetate [cytosol_0]
   Genes: unknown gene

8. 2 oxoglutarate transport in via proton symport (RR08763_c0)
   2-Oxoglutarate [extracellular space] + H+ [extracellular space] <=> 2-Oxoglutarate [cytosol_0] + H+ [cytosol_0]
   Genes: unknown gene

9. GLUt2 (RR08749_c0)
   L-Glutamate [extracellular space] + H+ [extracellular space] <=> L-Glutamate [cytosol_0] + H+ [cytosol_0]
   Genes: unknown gene

10. Putrescine transport in via proton symport (RR08819_c0)
   H+ [extracellular space] + Putrescine [extracellular space] <=> Putrescine [cytosol_0] + H+ [cytosol_0]
   Genes: unknown gene

11. Butanediol transport inout via proton symport (RR10052_c0)
   BDOH [extracellular space] + H+ [extracellular space] <=> BDOH [cytosol_0] + H+ [cytosol_0]
   Genes: unknown gene

12. Proton sodium antiport (RR08696_c0)
   Na+ [extracellular space] + H+ [cytosol_0] <=> Na+ [cytosol_0] + H+ [extracellular space]
   Genes: unknown gene

13. glycine reversible transport via sodium symport (RR10028_c0)
   Na+ [extracellular space] + Glycine [extracellular space] <=> Glycine [cytosol_0] + Na+ [cytosol_0]
   Genes: unknown gene

14. glycine transport inout via proton symport (RR08706_c0)
   Glycine [extracellular space] + H+ [extracellular space] <=> Glycine [cytosol_0] + H+ [cytosol_0]
   Genes: unknown gene

15. fatty acid CoA ligase n C14 0 transport (RR09953_c0)
   CoA [cytosol_0] + Myristic acid [extracellular space] + ATP [cytosol_0] <=> Myristoyl-CoA [cytosol_0] + AMP [cytosol_0] + PPi [cytosol_0]
   Genes: unknown gene

16. ATP synthase four protons for one ATP (RR08593_c0), EC 3.6.3.14
   ADP [cytosol_0] + 4 H+ [extracellular space] + Phosphate [cytosol_0] <=> H2O [cytosol_0] + ATP [cytosol_0] + 3 H+ [cytosol_0]
   Genes: unknown gene

17. citrate uptake (RR10079_c0)
   Citrate [extracellular space] + H+ [extracellular space] <=> H+ [cytosol_0] + Citrate [cytosol_0]
   Genes: unknown gene

18. CO2 transport via diffusion (RR08672_c0)
   CO2 [extracellular space] <=> CO2 [cytosol_0]
   Genes: unknown gene

19. PIt6 (RR08812_c0)
   H+ [extracellular space] + Phosphate [extracellular space] <=> H+ [cytosol_0] + Phosphate [cytosol_0]
   Genes: unknown gene

20. 4 Hydroxybenzoate transport via proton symport (RR09896_c0)
   4-Hydroxybenzoate [extracellular space] + H+ [extracellular space] <=> 4-Hydroxybenzoate [cytosol_0] + H+ [cytosol_0]
   Genes: unknown gene

21. Uracil ion coupled transport (RR08636_c0)
   Uracil [extracellular space] + H+ [extracellular space] <=> H+ [cytosol_0] + Uracil [cytosol_0]
   Genes: unknown gene

22. potassium irreversible transport via proton symporter (RR08845_c0)
   K+ [extracellular space] + H+ [extracellular space] <=> K+ [cytosol_0] + H+ [cytosol_0]
   Genes: unknown gene

23. Ammonia transport via diffusion (RR08678_c0)
   NH3 [extracellular space] <=> NH3 [cytosol_0]
   Genes: unknown gene

24. glycerol transport inout via diffusion reversible (RR08739_c0)
   Glycerol [cytosol_0] <=> Glycerol [extracellular space]
   Genes: unknown gene

25. fumarate transport inout via proton symport (RR10080_c0)
   Fumarate [extracellular space] + H+ [extracellular space] <=> Fumarate [cytosol_0] + H+ [cytosol_0]
   Genes: unknown gene

26. ethanol reversible transport (RR10070_c0)
   Ethanol [extracellular space] <=> Ethanol [cytosol_0]
   Genes: unknown gene

27. potassium transport out via proton antiport (RR09741_c0)
   K+ [cytosol_0] + H+ [extracellular space] <=> K+ [extracellular space] + H+ [cytosol_0]
   Genes: unknown gene

28. Aspartate H symport (RR08748_c0)
   H+ [extracellular space] + L-Aspartate [extracellular space] <=> L-Aspartate [cytosol_0] + H+ [cytosol_0]
   Genes: unknown gene

29. glucarate transport in via proton symport (RR08624_c0)
   D-Glucarate [extracellular space] + H+ [extracellular space] <=> D-Glucarate [cytosol_0] + H+ [cytosol_0]
   Genes: unknown gene

30. D galactonate transport via proton symport reversible (RR08720_c0)
   H+ [extracellular space] + D-Galactonate [extracellular space] <=> D-Galactonate [cytosol_0] + H+ [cytosol_0]
   Genes: unknown gene

31. D alanine transport in via proton symport (RR08702_c0)
   H+ [extracellular space] + D-Alanine [extracellular space] <=> D-Alanine [cytosol_0] + H+ [cytosol_0]
   Genes: unknown gene

32. CustomReaction (RR09735_c0)
   Benzoate [extracellular space] + H+ [extracellular space] <=> Benzoate [cytosol_0] + H+ [cytosol_0]
   Genes: unknown gene

33. allantoin transport in via proton symport (RR08613_c0)
   H+ [extracellular space] + Allantoin [extracellular space] <=> Allantoin [cytosol_0] + H+ [cytosol_0]
   Genes: unknown gene

34. deoxyadenosine transport (RR09945_c0)
   5'-Deoxyadenosine [cytosol_0] <=> 5'-Deoxyadenosine [extracellular space]
   Genes: unknown gene

35. choline transport via proton symport (RR08868_c0)
   Choline [extracellular space] + H+ [extracellular space] <=> Choline [cytosol_0] + H+ [cytosol_0]
   Genes: unknown gene

36. Glycoaldehydye reversible transport (RR10027_c0)
   Glycolaldehyde [extracellular space] <=> Glycolaldehyde [cytosol_0]
   Genes: unknown gene

37. O2 transport via diffusion (RR08670_c0)
   O2 [extracellular space] <=> O2 [cytosol_0]
   Genes: unknown gene

38. L tryptophan transport in via proton symport (RR08843_c0)
   L-Tryptophan [extracellular space] + H+ [extracellular space] <=> H+ [cytosol_0] + L-Tryptophan [cytosol_0]
   Genes: unknown gene

39. H2Ot5 (RR08674_c0)
   H2O [extracellular space] <=> H2O [cytosol_0]
   Genes: unknown gene

40. PHEt6 (RR08685_c0)
   L-Phenylalanine [extracellular space] + H+ [extracellular space] <=> L-Phenylalanine [cytosol_0] + H+ [cytosol_0]
   Genes: unknown gene

41. 4 aminobutyrate transport in via proton symport (RR08734_c0)
   GABA [extracellular space] + H+ [extracellular space] <=> H+ [cytosol_0] + GABA [cytosol_0]
   Genes: unknown gene

42. Nitrogen exchange diffusion (RR09977_c0)
   N2 [extracellular space] <=> N2 [cytosol_0]
   Genes: unknown gene

43. SERt2 (RR08834_c0)
   L-Serine [extracellular space] + H+ [extracellular space] <=> H+ [cytosol_0] + L-Serine [cytosol_0]
   Genes: unknown gene

44. proline betaine transport in via ABC system (IR09998_c0)
   H2O [cytosol_0] + ATP [cytosol_0] + Stachydrine [extracellular space] => ADP [cytosol_0] + Stachydrine [cytosol_0] + H+ [cytosol_0] + Phosphate [cytosol_0]
   Genes: unknown gene

45. magnesium transport via ABC system (IR10064_c0)
   H2O [cytosol_0] + ATP [cytosol_0] + Mg [extracellular space] => Mg [cytosol_0] + ADP [cytosol_0] + H+ [cytosol_0] + Phosphate [cytosol_0]
   Genes: unknown gene

46. Citrate Mg2 H symporter (IR09937_c0)
   Citrate [extracellular space] + H+ [extracellular space] + Mg [extracellular space] => Mg [cytosol_0] + H+ [cytosol_0] + Citrate [cytosol_0]
   Genes: unknown gene

47. nitrate transport in via proton symport (IR10074_c0)
   Nitrate [extracellular space] + H+ [extracellular space] => H+ [cytosol_0] + Nitrate [cytosol_0]
   Genes: unknown gene

48. L Threonine ABC transport (IR08768_c0)
   H2O [cytosol_0] + L-Threonine [extracellular space] + ATP [cytosol_0] => ADP [cytosol_0] + H+ [cytosol_0] + L-Threonine [cytosol_0] + Phosphate [cytosol_0]
   Genes: unknown gene

49. CustomReaction (IR10347_c0)
   H2O [cytosol_0] + ATP [cytosol_0] + C9587 [cytosol_0] => EC9587 [extracellular space] + ADP [cytosol_0] + H+ [cytosol_0] + Phosphate [cytosol_0]
   Genes: unknown gene

50. glutarate transport via h symport (IR09961_c0)
   Glutarate [extracellular space] + H+ [extracellular space] => H+ [cytosol_0] + Glutarate [cytosol_0]
   Genes: unknown gene

51. Nickel ABC transport (IR09982_c0)
   H2O [cytosol_0] + Ni2+ [extracellular space] + ATP [cytosol_0] => Ni2+ [cytosol_0] + ADP [cytosol_0] + H+ [cytosol_0] + Phosphate [cytosol_0]
   Genes: unknown gene

52. nitrite transport in via proton symport (IR08796_c0)
   Nitrite [extracellular space] + H+ [extracellular space] => H+ [cytosol_0] + Nitrite [cytosol_0]
   Genes: unknown gene

53. Branched chain amino acid H symporter Isoleucine (IR08691_c0)
   L-Isoleucine [extracellular space] + H+ [extracellular space] => L-Isoleucine [cytosol_0] + H+ [cytosol_0]
   Genes: unknown gene

54. L Isoleucine ABC transport (IR08767_c0)
   L-Isoleucine [extracellular space] + H2O [cytosol_0] + ATP [cytosol_0] => L-Isoleucine [cytosol_0] + ADP [cytosol_0] + H+ [cytosol_0] + Phosphate [cytosol_0]
   Genes: unknown gene

55. L Methionine ABC transport (IR08789_c0)
   L-Methionine [extracellular space] + H2O [cytosol_0] + ATP [cytosol_0] => L-Methionine [cytosol_0] + ADP [cytosol_0] + H+ [cytosol_0] + Phosphate [cytosol_0]
   Genes: unknown gene

56. CustomReaction (IR10377_c0)
   10000 Biomass [cytosol_0] + 1038000 H2O [cytosol_0] + 1038000 ATP [cytosol_0] => 10000 Biomass [extracellular space] + 1038000 ADP [cytosol_0] + 1038000 H+ [cytosol_0] + 1038000 Phosphate [cytosol_0]
   Genes: unknown gene

57. CustomReaction (IR08596_c0)
   2 Ubiquinol-8 [cytosol_0] + 5 H+ [cytosol_0] + O2 [cytosol_0] => 2 H2O [cytosol_0] + 5 H+ [extracellular space] + 2 Ubiquinone-8 [cytosol_0]
   Genes: unknown gene

58. Thiamine transport in via proton symport (IR10075_c0)
   Thiamin [extracellular space] + H+ [extracellular space] => Thiamin [cytosol_0] + H+ [cytosol_0]
   Genes: unknown gene

59. GLUt4i (IR08751_c0)
   L-Glutamate [extracellular space] + Na+ [extracellular space] => L-Glutamate [cytosol_0] + Na+ [cytosol_0]
   Genes: unknown gene

60. L lactate reversible transport via proton symport (IR08776_c0)
   L-Lactate [extracellular space] + H+ [extracellular space] => L-Lactate [cytosol_0] + H+ [cytosol_0]
   Genes: unknown gene

61. Malate transport via proton symport 2 H (IR08711_c0)
   L-Malate [extracellular space] + 2 H+ [extracellular space] => L-Malate [cytosol_0] + 2 H+ [cytosol_0]
   Genes: unknown gene

62. cobalt transport out via proton antiporter (IR09939_c0)
   Co2+ [cytosol_0] + H+ [extracellular space] => H+ [cytosol_0] + Co2+ [extracellular space]
   Genes: unknown gene

63. L Aspartate ABC transport (IR08746_c0)
   H2O [cytosol_0] + ATP [cytosol_0] + L-Aspartate [extracellular space] => L-Aspartate [cytosol_0] + ADP [cytosol_0] + H+ [cytosol_0] + Phosphate [cytosol_0]
   Genes: unknown gene

64. L Lysine ABC transport (IR08755_c0)
   L-Lysine [extracellular space] + H2O [cytosol_0] + ATP [cytosol_0] => ADP [cytosol_0] + H+ [cytosol_0] + L-Lysine [cytosol_0] + Phosphate [cytosol_0]
   Genes: unknown gene

65. L Histidine ABC transport (IR08754_c0)
   H2O [cytosol_0] + ATP [cytosol_0] + L-Histidine [extracellular space] => ADP [cytosol_0] + H+ [cytosol_0] + L-Histidine [cytosol_0] + Phosphate [cytosol_0]
   Genes: unknown gene

66. D malate transport in via proton symport (IR10032_c0)
   H+ [extracellular space] + D-Malate [extracellular space] => D-Malate [cytosol_0] + H+ [cytosol_0]
   Genes: unknown gene

67. L Leucine ABC transport (IR08771_c0)
   H2O [cytosol_0] + ATP [cytosol_0] + L-Leucine [extracellular space] => L-Leucine [cytosol_0] + ADP [cytosol_0] + H+ [cytosol_0] + Phosphate [cytosol_0]
   Genes: unknown gene

68. L asparagine transport via ABC system (IR08659_c0)
   H2O [cytosol_0] + L-Asparagine [extracellular space] + ATP [cytosol_0] => L-Asparagine [cytosol_0] + ADP [cytosol_0] + H+ [cytosol_0] + Phosphate [cytosol_0]
   Genes: unknown gene

69. L Glutamine ABC transport (IR08738_c0)
   L-Glutamine [extracellular space] + H2O [cytosol_0] + ATP [cytosol_0] => L-Glutamine [cytosol_0] + ADP [cytosol_0] + H+ [cytosol_0] + Phosphate [cytosol_0]
   Genes: unknown gene

70. Taurine ABC transport (IR08840_c0)
   H2O [cytosol_0] + ATP [cytosol_0] + Taurine [extracellular space] => Taurine [cytosol_0] + ADP [cytosol_0] + H+ [cytosol_0] + Phosphate [cytosol_0]
   Genes: unknown gene

71. gamma butyrobetaine transport in via ABC system (IR09959_c0)
   H2O [cytosol_0] + gamma-butyrobetaine [extracellular space] + ATP [cytosol_0] => gamma-butyrobetaine [cytosol_0] + ADP [cytosol_0] + H+ [cytosol_0] + Phosphate [cytosol_0]
   Genes: unknown gene

72. L Arginine ABC transport (IR08753_c0)
   H2O [cytosol_0] + L-Arginine [extracellular space] + ATP [cytosol_0] => L-Arginine [cytosol_0] + ADP [cytosol_0] + H+ [cytosol_0] + Phosphate [cytosol_0]
   Genes: unknown gene

73. arginineornithine antiporter (RR08615_c0)
   L-Arginine [extracellular space] + Ornithine [cytosol_0] <=> L-Arginine [cytosol_0] + Ornithine [extracellular space]
   Genes: unknown gene

74. L Ornithine ABC transport (IR08752_c0)
   H2O [cytosol_0] + Ornithine [extracellular space] + ATP [cytosol_0] => ADP [cytosol_0] + H+ [cytosol_0] + Ornithine [cytosol_0] + Phosphate [cytosol_0]
   Genes: unknown gene

75. cytosine transport in via proton symport (IR08699_c0)
   H+ [extracellular space] + Cytosine [extracellular space] => H+ [cytosol_0] + Cytosine [cytosol_0]
   Genes: unknown gene

76. Choline ABC transport (IR08640_c0)
   H2O [cytosol_0] + Choline [extracellular space] + ATP [cytosol_0] => Choline [cytosol_0] + ADP [cytosol_0] + H+ [cytosol_0] + Phosphate [cytosol_0]
   Genes: unknown gene

77. CustomReaction (IR09941_c0)
   H2O [cytosol_0] + C0056 [cytosol_0] + ATP [cytosol_0] => EC0056 [extracellular space] + ADP [cytosol_0] + H+ [cytosol_0] + Phosphate [cytosol_0]
   Genes: unknown gene

78. Carnitine ABC transport (IR09940_c0)
   H2O [cytosol_0] + Carnitine [extracellular space] + ATP [cytosol_0] => ADP [cytosol_0] + Carnitine [cytosol_0] + H+ [cytosol_0] + Phosphate [cytosol_0]
   Genes: unknown gene

79. Nitrate ABC transport (IR09733_c0)
   H2O [cytosol_0] + Nitrate [extracellular space] + ATP [cytosol_0] => ADP [cytosol_0] + H+ [cytosol_0] + Nitrate [cytosol_0] + Phosphate [cytosol_0]
   Genes: unknown gene

80. formate dehydrogenase quinone 8 2 protons (IR08597_c0), EC 1.2.2.1
   Formate [cytosol_0] + 3 H+ [cytosol_0] + Ubiquinone-8 [cytosol_0] => Ubiquinol-8 [cytosol_0] + CO2 [cytosol_0] + 2 H+ [extracellular space]
   Genes: unknown gene

81. D fructose transport via PEP Pyr PTS (IR08829_c0)
   Phosphoenolpyruvate [cytosol_0] + D-Fructose [extracellular space] => D-fructose-1-phosphate [cytosol_0] + Pyruvate [cytosol_0]
   Genes: unknown gene

82. CustomReaction (IR10348_c0)
   H2O [cytosol_0] + C9581 [cytosol_0] + ATP [cytosol_0] => ADP [cytosol_0] + EC9581 [extracellular space] + H+ [cytosol_0] + Phosphate [cytosol_0]
   Genes: unknown gene

83. CustomReaction (IR10115_c0)
   2 PQQH2 [cytosol_0] + 7 H+ [cytosol_0] + 2 Ubiquinone-8 [cytosol_0] => 2 Pyrroloquinoline-quinone [cytosol_0] + 2 Ubiquinol-8 [cytosol_0] + 7 H+ [extracellular space]
   Genes: unknown gene

84. Alginate production outer membrane protein (IR09913_c0)
   Acetylated Alginate [cytosol_0] => Acetylated Alginate [extracellular space]
   Genes: unknown gene

85. 4 Aminobutyrate transport via ABC system (IR09893_c0)
   H2O [cytosol_0] + ATP [cytosol_0] + GABA [extracellular space] => ADP [cytosol_0] + H+ [cytosol_0] + Phosphate [cytosol_0] + GABA [cytosol_0]
   Genes: unknown gene

86. Na proline symport (IR08831_c0)
   L-Proline [extracellular space] + Na+ [extracellular space] => Na+ [cytosol_0] + L-Proline [cytosol_0]
   Genes: unknown gene

87. cadmium transport out via antiport (IR09926_c0)
   Cd2+ [cytosol_0] + H+ [extracellular space] => Cd2+ [extracellular space] + H+ [cytosol_0]
   Genes: unknown gene

88. CustomReaction (IR10367_c0)
   2 Ubiquinol-8 [cytosol_0] + 4 H+ [cytosol_0] + O2 [cytosol_0] => 2 H2O [cytosol_0] + 4 H+ [extracellular space] + 2 Ubiquinone-8 [cytosol_0]
   Genes: unknown gene

89. 2 dehydro D gluconate reductase extracellular NADPH irreversible (IR09306_c0)
   GLCN [extracellular space] + NADP [cytosol_0] => NADPH [cytosol_0] + H+ [cytosol_0] + 2-Dehydro-D-gluconate [extracellular space]
   Genes: unknown gene

90. CustomReaction (IR09593_c0)
   H+ [extracellular space] + 2-Dehydro-D-gluconate [extracellular space] => 2-Dehydro-D-gluconate [cytosol_0] + H+ [cytosol_0]
   Genes: unknown gene

91. Sulfate ABC transport (IR08708_c0)
   Sulfate [extracellular space] + H2O [cytosol_0] + ATP [cytosol_0] => Sulfate [cytosol_0] + ADP [cytosol_0] + H+ [cytosol_0] + Phosphate [cytosol_0]
   Genes: unknown gene

92. D Ribose ABC transport (IR08872_c0)
   H2O [cytosol_0] + D-Ribose [extracellular space] + ATP [cytosol_0] => ADP [cytosol_0] + H+ [cytosol_0] + Phosphate [cytosol_0] + D-Ribose [cytosol_0]
   Genes: unknown gene

93. glucose 1 dehydrogenase NADP extracellular (IR09304_c0)
   NADP [cytosol_0] + D-Glucose [extracellular space] => NADPH [cytosol_0] + H+ [cytosol_0] + Gluconolactone [extracellular space]
   Genes: unknown gene

94. Betaine ABC transport (IR08641_c0)
   H2O [cytosol_0] + ATP [cytosol_0] + BET [extracellular space] => ADP [cytosol_0] + H+ [cytosol_0] + BET [cytosol_0] + Phosphate [cytosol_0]
   Genes: unknown gene

95. D Glucose ABC transport (IR09592_c0)
   H2O [cytosol_0] + D-Glucose [extracellular space] + ATP [cytosol_0] => D-Glucose [cytosol_0] + ADP [cytosol_0] + H+ [cytosol_0] + Phosphate [cytosol_0]
   Genes: unknown gene

96. Cysteine uptake (IR08663_c0)
   H2O [cytosol_0] + ATP [cytosol_0] + L-Cysteine [extracellular space] => ADP [cytosol_0] + H+ [cytosol_0] + L-Cysteine [cytosol_0] + Phosphate [cytosol_0]
   Genes: unknown gene

97. D gluconate transport via proton symport (IR08758_c0)
   GLCN [extracellular space] + H+ [extracellular space] => H+ [cytosol_0] + GLCN [cytosol_0]
   Genes: unknown gene

98. molybdate transport via ABC system (IR10036_c0)
   H2O [cytosol_0] + Molybdate [extracellular space] + ATP [cytosol_0] => ADP [cytosol_0] + Molybdate [cytosol_0] + H+ [cytosol_0] + Phosphate [cytosol_0]
   Genes: unknown gene

99. CustomReaction (IR08605_c0)
   2 NADH [cytosol_0] + 9 H+ [cytosol_0] + 2 Ubiquinone-8 [cytosol_0] => 2 NAD [cytosol_0] + 2 Ubiquinol-8 [cytosol_0] + 7 H+ [extracellular space]
   Genes: unknown gene

100. Spermidine ABC transport (IR08816_c0)
   Spermidine [extracellular space] + H2O [cytosol_0] + ATP [cytosol_0] => Spermidine [cytosol_0] + ADP [cytosol_0] + H+ [cytosol_0] + Phosphate [cytosol_0]
   Genes: unknown gene

101. Branched chain amino acid H symporter Leucine (IR08687_c0)
   H+ [extracellular space] + L-Leucine [extracellular space] => L-Leucine [cytosol_0] + H+ [cytosol_0]
   Genes: unknown gene

102. Orthophosphate ABC transport (IR08824_c0)
   H2O [cytosol_0] + ATP [cytosol_0] + Phosphate [extracellular space] => ADP [cytosol_0] + H+ [cytosol_0] + 2 Phosphate [cytosol_0]
   Genes: unknown gene

103. Putrescine ABC transport (IR08815_c0)
   H2O [cytosol_0] + ATP [cytosol_0] + Putrescine [extracellular space] => Putrescine [cytosol_0] + ADP [cytosol_0] + H+ [cytosol_0] + Phosphate [cytosol_0]
   Genes: unknown gene

104. Thiosulfate ABC transport (IR08833_c0)
   H2O [cytosol_0] + H2S2O3 [extracellular space] + ATP [cytosol_0] => ADP [cytosol_0] + H+ [cytosol_0] + H2S2O3 [cytosol_0] + Phosphate [cytosol_0]
   Genes: unknown gene

105. sodium proton antiporter H NA is 15 (IR08799_c0)
   2 Na+ [cytosol_0] + 3 H+ [extracellular space] => 2 Na+ [extracellular space] + 3 H+ [cytosol_0]
   Genes: unknown gene

106. phosphonate transport via ABC system (IR09996_c0)
   H2O [cytosol_0] + Phosphonate [extracellular space] + ATP [cytosol_0] => Phosphonate [cytosol_0] + ADP [cytosol_0] + H+ [cytosol_0] + Phosphate [cytosol_0]
   Genes: unknown gene

107. peptide transport in via ABC transport (IR10065_c0)
   H2O [cytosol_0] + ATP [cytosol_0] + Peptide [extracellular space] => ADP [cytosol_0] + Peptide [cytosol_0] + H+ [cytosol_0] + Phosphate [cytosol_0]
   Genes: unknown gene

108. iron II transport via ABC system (IR08729_c0)
   H2O [cytosol_0] + Fe2+ [extracellular space] + ATP [cytosol_0] => Fe2+ [cytosol_0] + ADP [cytosol_0] + H+ [cytosol_0] + Phosphate [cytosol_0]
   Genes: unknown gene

109. Manganese ABC transport (IR09974_c0)
   Mn2+ [extracellular space] + H2O [cytosol_0] + ATP [cytosol_0] => ADP [cytosol_0] + H+ [cytosol_0] + Mn2+ [cytosol_0] + Phosphate [cytosol_0]
   Genes: unknown gene

110. L alanine transport via ABC system (IR08769_c0)
   H2O [cytosol_0] + ATP [cytosol_0] + L-Alanine [extracellular space] => L-Alanine [cytosol_0] + ADP [cytosol_0] + H+ [cytosol_0] + Phosphate [cytosol_0]
   Genes: unknown gene

111. CustomReaction (IR10394_c0)
   D-Glutamate [extracellular space] + Na+ [extracellular space] => D-Glutamate [cytosol_0] + Na+ [cytosol_0]
   Genes: unknown gene

112. sodium proton antiporter H NA is 2 (IR08798_c0)
   Na+ [cytosol_0] + 2 H+ [extracellular space] => Na+ [extracellular space] + 2 H+ [cytosol_0]
   Genes: unknown gene

113. L Glutamate ABC transport (IR08747_c0)
   L-Glutamate [extracellular space] + H2O [cytosol_0] + ATP [cytosol_0] => L-Glutamate [cytosol_0] + ADP [cytosol_0] + H+ [cytosol_0] + Phosphate [cytosol_0]
   Genes: unknown gene

114. L malate transport in via proton symport (IR10071_c0)
   L-Malate [extracellular space] + H+ [extracellular space] => L-Malate [cytosol_0] + H+ [cytosol_0]
   Genes: unknown gene

115. L Valine ABC transport (IR08770_c0)
   L-Valine [extracellular space] + H2O [cytosol_0] + ATP [cytosol_0] => ADP [cytosol_0] + L-Valine [cytosol_0] + H+ [cytosol_0] + Phosphate [cytosol_0]
   Genes: unknown gene

116. beta Alanine transport in via proton symport (IR09743_c0)
   beta-Alanine [extracellular space] + H+ [extracellular space] => beta-Alanine [cytosol_0] + H+ [cytosol_0]
   Genes: unknown gene

117. L Proline ABC transport (IR08823_c0)
   L-Proline [extracellular space] + H2O [cytosol_0] + ATP [cytosol_0] => ADP [cytosol_0] + H+ [cytosol_0] + L-Proline [cytosol_0] + Phosphate [cytosol_0]
   Genes: unknown gene

118. Zinc ABC transport (IR10081_c0)
   H2O [cytosol_0] + ATP [cytosol_0] + Zn2+ [extracellular space] => ADP [cytosol_0] + H+ [cytosol_0] + Zn2+ [cytosol_0] + Phosphate [cytosol_0]
   Genes: unknown gene

119. zinc transport out via ABC system (IR10015_c0)
   H2O [cytosol_0] + ATP [cytosol_0] + Zn2+ [cytosol_0] => ADP [cytosol_0] + H+ [cytosol_0] + Zn2+ [extracellular space] + Phosphate [cytosol_0]
   Genes: unknown gene

120. zinc transport out via antiport (IR10078_c0)
   Zn2+ [cytosol_0] + H+ [extracellular space] => H+ [cytosol_0] + Zn2+ [extracellular space]
   Genes: unknown gene

121. CustomReaction (IR10069_c0)
   4 Cytochrome c2+ [cytosol_0] + 8 H+ [cytosol_0] + O2 [cytosol_0] => 2 H2O [cytosol_0] + 4 H+ [extracellular space] + 4 Cytochrome c3+ [cytosol_0]
   Genes: unknown gene

122. CustomReaction (IR10022_c0)
   Ubiquinol-8 [cytosol_0] + 2 Cytochrome c3+ [cytosol_0] => 2 Cytochrome c2+ [cytosol_0] + 2 H+ [extracellular space] + Ubiquinone-8 [cytosol_0]
   Genes: unknown gene

123. CustomReaction (IR10366_c0)
   4 Cytochrome c2+ [cytosol_0] + 6 H+ [cytosol_0] + O2 [cytosol_0] => 2 H2O [cytosol_0] + 2 H+ [extracellular space] + 4 Cytochrome c3+ [cytosol_0]
   Genes: unknown gene

124. succinate transport via proton symport 2 H (IR08712_c0)
   Succinate [extracellular space] + 2 H+ [extracellular space] => Succinate [cytosol_0] + 2 H+ [cytosol_0]
   Genes: unknown gene

125. succinate transporter inout via proton symport (IR08716_c0)
   Succinate [cytosol_0] + H+ [cytosol_0] => Succinate [extracellular space] + H+ [extracellular space]
   Genes: unknown gene